Androgen metabolism in Homo sapiens
Subsystem of blankName (saracardoso/Metabolic_Models), a genome-scale metabolic model of Homo sapiens. It holds 29 reactions and 23 genes.

- H+ + NADPH + O2 + pregnenolone → 17alpha-hydroxypregnenolone + H2O + NADP+ in the endoplasmic reticulum. MAR01945 (EC 1.14.99.9), encoded by CYP17A1. Closed in the default model.
- 17alpha-hydroxypregnenolone + NADPH + O2 → acetate + dehydroepiandrosterone + H2O + NADP+ in the endoplasmic reticulum. MAR01960 (EC 1.14.99.-), encoded by CYP17A1 or BCO2. PMID 7578007, 10049998, 7578007, 10049998. Closed in the default model.
- dehydroepiandrosterone + NAD+ → 5-androstene-3,17-dione + H+ + NADH in the endoplasmic reticulum. MAR01968 (EC 1.1.1.145), encoded by HSD3B1 or HSD3B2.
- 5-androstene-3,17-dione + H+ + NAD+ → 4-androstene-3,17-dione + NADH in the endoplasmic reticulum. MAR01971 (EC 5.3.3.1), encoded by HSD3B1 or HSD3B2. PMID 2243100, 9536209.
- 4-androstene-3,17-dione + H+ + NADPH → NADP+ + testosterone in the endoplasmic reticulum. MAR01974 (EC 1.1.1.62, 1.1.1.64), encoded by HSD17B6 or HSD17B2 or HSD17B1 or HSD17B3 or HSD17B7 or HSD17B12 or AKR1C3 or HSD17B11 or HSD17B8. PMID 10049998. Closed in the default model.
- H+ + NADPH + testosterone → 5-alpha-dihydrotestosterone + NADP+ in the endoplasmic reticulum. MAR01977 (EC 1.3.1.22), encoded by SRD5A3 or SRD5A1 or SRD5A2. PMID 2339109, 1944596, 9208814, 17986282, 9536209. Closed in the default model.
- 4-androstene-3,17-dione + H+ + NADPH → 5alpha-androstane-3,17-dione + NADP+ in the endoplasmic reticulum. MAR02015 (EC 1.3.1.22), encoded by SRD5A3 or SRD5A1 or SRD5A2. Closed in the default model.
- 5alpha-androstane-3,17-dione + H+ + NADH → androsterone + NAD+ in the endoplasmic reticulum. MAR02017 (EC 1.1.1.209, 1.1.1.213, 1.1.1.50), encoded by AKR1C2 or AKR1C1 or AKR1C3 or AKR1C4. Closed in the default model.
- 5alpha-androstane-3,17-dione + H+ + NADPH → androsterone + NADP+ in the endoplasmic reticulum. MAR02019 (EC 1.1.1.209, 1.1.1.213, 1.1.1.50), encoded by AKR1C2 or AKR1C1 or AKR1C3 or AKR1C4. Closed in the default model.
- androsterone sulfate + H2O ⇌ androsterone + H+ + sulfate in the cytosol. MAR02020 (EC 3.1.6.2), encoded by STS. PMID 2969800.
- 5-alpha-dihydrotestosterone + H+ + sulfate → 5alpha-dihydrotestosterone-sulfate + H2O in the cytosol. MAR02025 (EC 3.1.6.2), encoded by STS. PMID 11886493. Closed in the default model.
- H+ + NADPH + O2 + pregnenolone → 17alpha-hydroxypregnenolone + H2O + NADP+ in the cytosol. MAR01944 (EC 1.14.99.9), encoded by CYP17A1. PMID 10406467.
- 17alpha-hydroxypregnenolone + 2 H+ + 2 NADPH + O2 → acetaldehyde + dehydroepiandrosterone + 2 H2O + 2 NADP+ in the cytosol. MAR01958 (EC 4.1.2.30), encoded by CYP17A1. PMID 10406467, 9536209. Closed in the default model.
- dehydroepiandrosterone + NAD+ → 5-androstene-3,17-dione + H+ + NADH in the cytosol. MAR01967 (EC 1.1.1.145), encoded by HSD3B1 or HSD3B2. Closed in the default model.
- 5-androstene-3,17-dione + H+ + NAD+ → 4-androstene-3,17-dione + NADH in the cytosol. MAR01970 (EC 5.3.3.1), encoded by HSD3B1 or HSD3B2. PMID 2243100, 9536209. Closed in the default model.
- 4-androstene-3,17-dione + H+ + NADPH → NADP+ + testosterone in the cytosol. MAR01973 (EC 1.1.1.62, 1.1.1.64), encoded by HSD17B6 or HSD17B2 or HSD17B1 or HSD17B3 or HSD17B7 or HSD17B12 or AKR1C3 or HSD17B11 or HSD17B8. PMID 2197970, 8547185, 8075637, 9536209, 10049998. Closed in the default model.
- H+ + NADPH + testosterone → 5-alpha-dihydrotestosterone + NADP+ in the cytosol. MAR01976 (EC 1.3.1.22), encoded by SRD5A3 or SRD5A1 or SRD5A2. PMID 2339109, 1944596, 9208814, 17986282, 9536209. Closed in the default model.
- 5-alpha-dihydrotestosterone + H+ + NADPH ⇌ 5alpha-androstane-3alpha,17beta-diol + NADP+ in the cytosol. MAR01978 (EC 1.1.1.50), encoded by AKR1C4. PMID 11134149, 10487690.
- 4-androstene-3,17-dione + H+ + NADPH ⇌ 5alpha-androstane-3,17-dione + NADP+ in the cytosol. MAR02014 (EC 1.3.1.3, 1.3.99.6), encoded by AKR1D1.
- 5alpha-androstane-3,17-dione + H+ + NADH → androsterone + NAD+ in the cytosol. MAR02016 (EC 1.1.1.209, 1.1.1.213, 1.1.1.50), encoded by AKR1C2 or AKR1C1 or AKR1C3 or AKR1C4. Closed in the default model.
- 5alpha-androstane-3,17-dione + H+ + NADPH → androsterone + NADP+ in the cytosol. MAR02018 (EC 1.1.1.209, 1.1.1.213, 1.1.1.50), encoded by AKR1C2 or AKR1C1 or AKR1C3 or AKR1C4. Closed in the default model.
- dehydroepiandrosterone + PAPS → dehydroepiandrosterone sulfate + H+ + PAP in the cytosol. MAR01969 (EC 2.8.2.4), encoded by SULT1E1. PMID 7589785, 10049998. Closed in the default model.
- 17alpha-hydroxypregnenolone + NADPH + O2 → acetate + dehydroepiandrosterone + H2O + NADP+ in the cytosol. MAR01959 (EC 1.14.99.-), encoded by CYP17A1 or BCO2. PMID 7578007, 10049998, 7578007, 10049998. Closed in the default model.
- 17alpha-hydroxypregnenolone + PAPS → 17alpha-hydroxypregnenolone sulfate + H+ + PAP in the cytosol. MAR01962 (EC 2.8.2.2), encoded by SULT2B1. PMID 1606923, 10049998.
- 17alpha-hydroxypregnenolone sulfate + H2O → 17alpha-hydroxypregnenolone + H+ + sulfate in the cytosol. MAR01963 (EC 3.1.6.2), encoded by STS. PMID 1606923, 10049998. Closed in the default model.
- 17alpha-hydroxypregnenolone + NAD+ → H+ + NADH + pregn-5-ene-3,20-dione-17-ol in the cytosol. MAR01982 (EC 1.1.1.145), encoded by HSD3B1 or HSD3B2. PMID 2243100, 2770297, 1944309, 12832414. Closed in the default model.
- pregn-5-ene-3,20-dione-17-ol → 17alpha-hydroxyprogesterone in the cytosol. MAR01983 (EC 5.3.3.1), encoded by HSD3B1 or HSD3B2. PMID 2243100. Closed in the default model.
- PAPS + pregnenolone → H+ + PAP + pregnenolone sulfate in the cytosol. MAR01952 (EC 2.8.2.2), encoded by SULT2B1.
- H2O + pregnenolone sulfate → H+ + pregnenolone + sulfate in the cytosol. MAR01953 (EC 3.1.6.2), encoded by STS. PMID 10049998, 1606923. Closed in the default model.